Benzoate degradation in Vibrio parahaemolyticus 10329
Subsystem of AGORA2 Vibrio parahaemolyticus 10329, a genome-scale metabolic model of Vibrio parahaemolyticus 10329, version 2.01. It holds 4 reactions and 5 genes.

1. protocatechuate 3,4-dioxygenase, EC 1.13.11.3
   Protocatechuate + O2 -> 3-Carboxy-cis,cis-muconate + 2 proton  (cytosol)
   Genes: LG43_RS17210

2. 4-carboxymuconolactone decarboxylase, EC 4.1.1.44
   2-Carboxy-2,5-dihydro-5-oxofuran-2-acetate + proton -> 5-Oxo-4,5-dihydrofuran-2-acetate + Carbon dioxide  (cytosol)
   Genes: LG43_RS22180 or LG43_RS19440

3. 3-oxoadipate enol-lactone hydrolase, EC 3.1.1.24
   5-Oxo-4,5-dihydrofuran-2-acetate + Water -> 3-Oxoadipate + proton  (cytosol)
   Genes: LG43_RS12210

4. muconate cycloisomerase, EC 5.5.1.1
   cis,cis-Muconate + proton <-> mucolactone  (cytosol)
   Genes: LG43_RS15815

Genes: LG43_RS17210, LG43_RS22180, LG43_RS19440, LG43_RS15815, LG43_RS12210